AGORA2 Escherichia coli 99 1781: Arginine and proline metabolism
Organism: Escherichia coli 99 1781
45 reactions and 73 genes.

1. 1-Pyrroline-4-hydroxy-2-carboxylate aminohydrolase (decyclizing), EC 3.5.4.22
   1-Pyrroline-4-hydroxy-2-carboxylate + H2O + H+ <-> 2,5-Dioxopentanoate + Ammonium  (cytosol)
   Genes: BC65_RS20855

2. 5-deoxyadenosine nuclosidase
   5-Deoxyadenosine + H2O -> 5-deoxyribose + Adenine  (cytosol)

3. Trans-aconitate methyltransferase, EC 2.1.1.144
   trans-Aconitate + S-Adenosyl-L-methionine -> E-3-carboxy-2-pentenedioate 6-methyl ester + S-Adenosyl-L-homocysteine  (cytosol)
   Genes: BC65_RS14125 or WP_001286577.1

4. S-Adenosyl-L-methionine:[myelin-basic-protein]-arginine N-omega methyltransferase
   S-Adenosyl-L-methionine + [Myeline basic protein] L-arginine <-> S-Adenosyl-L-homocysteine + H+ + [Myeline basic protein] N(omega)-methyl-L-arginine  (cytosol)
   Genes: WP_000096047.1

5. acetylornithine transaminase, EC 2.6.1.11
   N(2)-acetyl-L-ornithine + 2-Oxoglutarate <-> 2-acetamido-5-oxopentanoate + L-glutamate  (cytosol)
   Genes: 1005439.3.4904_7.peg

6. glutamate 5-kinase, EC 2.7.2.11
   ATP + L-glutamate -> ADP + L-Glutamate 5-phosphate  (cytosol)
   Genes: 1005439.3.450.peg

7. Glutamate-5-semialdehyde dehydrogenase, reversible, EC 1.2.1.41
   L-Glutamate 5-phosphate + H+ + NADPH <-> L-Glutamate 5-semialdehyde + NADP+ + phosphate  (cytosol)
   Genes: BC65_RS21700

8. ornithine transacetylase, EC 2.3.1.35
   N(2)-acetyl-L-ornithine + L-glutamate <-> N-acetyl-L-glutamate(2-) + Ornithine  (cytosol)
   Genes: 1005439.3.4903.peg

9. acetylglutamate kinase, EC 2.7.2.8
   N-acetyl-L-glutamate(2-) + ATP -> N-acetyl-L-gamma-glutamyl phosphate(3-) + ADP  (cytosol)
   Genes: (WP_001295507.1 or BC65_RS01575) or (BC65_RS01575 or WP_001295507.1)

10. L-Arginine:glycine amidinotransferase
   4-Aminobutanoate + L-arginine <-> 4-Guanidinobutanoate + Ornithine  (cytosol)
   Genes: BC65_RS22940 or BC65_RS18765 or BC65_RS08795 or BC65_RS01630

11. 4-Guanidinobutanoate amidinohydrolase
   4-Guanidinobutanoate + H2O <-> 4-Aminobutanoate + Urea  (cytosol)
   Genes: BC65_RS21235 or WP_001301830.1

12. urease, EC 3.5.1.5
   H2O + 2 H+ + Urea -> CO2 + 2 Ammonium  (cytosol)
   Genes: (BC65_RS17360 and BC65_RS17365 and BC65_RS17355) or ((WP_000966485.1 or BC65_RS17350) and BC65_RS17370 and (WP_001142971.1 or BC65_RS17345) and (BC65_RS17340 or WP_001021389.1))

13. Adenosylmethionine Decarboxylase, EC 4.1.1.50
   S-Adenosyl-L-methionine + H+ -> S-Adenosylmethioninamine + CO2  (cytosol)
   Genes: BC65_RS22400

14. allophanate hydrolase, EC 3.5.1.54
   Allophanate + H2O + 3 H+ -> 2 CO2 + 2 Ammonium  (cytosol)
   Genes: BC65_RS19535 and BC65_RS19530

15. amidase, EC 3.5.1.4
   4-Guanidinobutanamide + H2O -> 4-Guanidinobutanoate + Ammonium  (cytosol)
   Genes: BC65_RS21815

16. amidase, EC 3.5.1.4
   H2O + 2-Phenylacetamide -> Ammonium + phenylacetate  (cytosol)
   Genes: BC65_RS21815

17. amidase, EC 3.5.1.4
   Acetamide + H2O -> Acetate + Ammonium  (cytosol)
   Genes: BC65_RS21815

18. amidase, EC 3.5.1.4
   Acrylamide + H2O -> acrylate + Ammonium  (cytosol)
   Genes: BC65_RS21815

19. arginine decarboxylase, EC 4.1.1.19
   L-arginine + H+ -> agmatinium(2+) + CO2  (cytosol)
   Genes: BC65_RS00755 or BC65_RS06320 or (WP_000978640.1 or WP_001295380.1)

20. agmatinase, EC 3.5.3.11
   agmatinium(2+) + H2O -> Putrescine + Urea  (cytosol)
   Genes: BC65_RS06330 or WP_000105566.1

21. Spermidine:putrescine 4-aminobutyltransferase
   Putrescine + Spermidine <-> trimethylenediaminium + Homospermidine  (cytosol)
   Genes: BC65_RS01670 or WP_001301705.1

22. Putrescine:putrescine 4-aminobutyltransferase (ammonia-forming)
   2 Putrescine <-> Homospermidine + Ammonium  (cytosol)
   Genes: WP_001301705.1 or BC65_RS01670

23. Putrescine Transaminase, EC 2.6.1.29
   2-Oxoglutarate + Putrescine -> 4-Aminobutanal + L-glutamate  (cytosol)
   Genes: WP_001297164.1 or BC65_RS05695

24. Arginine racemase
   L-arginine <-> D-arginine  (cytosol)
   Genes: BC65_RS09595 or BC65_RS02140

25. Arginine succinyltransferase, EC 2.3.1.109
   L-arginine + Succinyl-CoA -> CoA + H+ + N2-Succinyl-L-arginine  (cytosol)
   Genes: BC65_RS12980 or WP_000989419.1

26. Succinylarginine dihydrolase, EC 2.6.1.69
   2 H2O + 2 H+ + N2-Succinyl-L-arginine -> CO2 + 2 Ammonium + N2-Succinyl-L-ornithine  (cytosol)
   Genes: WP_000995025.1 or BC65_RS12990

27. Succinylornithine transaminase, EC 2.6.1.81
   2-Oxoglutarate + N2-Succinyl-L-ornithine -> L-glutamate + N2-Succinyl-L-glutamate 5-semialdehyde  (cytosol)
   Genes: BC65_RS12975

28. Succinylglutamic semialdehyde dehydrogenase, EC 1.2.1.71
   H2O + NAD+ + N2-Succinyl-L-glutamate 5-semialdehyde -> 2 H+ + NADH + N2-Succinyl-L-glutamate  (cytosol)
   Genes: BC65_RS12985

29. Succinylglutamate desuccinylase, EC 3.5.1.96
   H2O + N2-Succinyl-L-glutamate -> L-glutamate + Succinate  (cytosol)
   Genes: (BC65_RS12995 or WP_000368529.1) or (WP_000368529.1 or BC65_RS12995)

30. Carbamate kinase
   ATP + CO2 + Ammonium -> ADP + Carbamoyl phosphate + 2 H+  (cytosol)
   Genes: BC65_RS20290 or BC65_RS21325 or WP_000855395.1 or WP_000661633.1 or WP_000038002.1

31. N-acetylornithine carbamoyltransferase, EC 2.1.3.9
   N(2)-acetyl-L-ornithine + Carbamoyl phosphate -> N-Acetyl-L-citrulline + phosphate  (cytosol)
   Genes: BC65_RS06340 or BC65_RS08790 or WP_000087269.1 or WP_000098609.1

32. Creatinine iminohydrolase
   creatinine + H2O + H+ <-> N-Methylhydantoin + Ammonium  (cytosol)
   Genes: WP_001176295.1 or BC65_RS15150

33. L-Erythro-4-Hydroxyglutamate:2-Oxoglutarate Aminotransferase, EC 2.6.1.1
   2-Oxoglutarate + erythro-4-hydroxy-L-glutamate(1-) -> 4-hydroxy-2-oxoglutarate(2-) + L-glutamate  (cytosol)
   Genes: BC65_RS18210

34. 2-dehydro-3-deoxy-phosphogluconate aldolase, EC 4.1.2.14
   4-hydroxy-2-oxoglutarate(2-) <-> glyoxylate + Pyruvate  (cytosol)
   Genes: (BC65_RS12445 and BC65_RS12445) or BC65_RS12445

35. gamma-glutamyl-gamma aminobutyric acid dehydrogenase, EC 1.2.1.-
   gamma-glutamyl-gamma-butyraldehyde + H2O + NADP+ <-> gamma-glutamyl-gamma aminobutyric acid + 2 H+ + NADPH  (cytosol)
   Genes: BC65_RS15010 or (WP_000799956.1 or BC65_RS04125)

36. Gamma-glutamyl-gamma aminobutyric acid dehydrogenase, NAD, EC 1.2.1.-
   gamma-glutamyl-gamma-butyraldehyde + H2O + NAD+ <-> gamma-glutamyl-gamma aminobutyric acid + 2 H+ + NADH  (cytosol)
   Genes: BC65_RS15010 or (WP_000799956.1 or BC65_RS04125)

37. methylthioadenosine nucleosidase, EC 3.2.2.16
   5-Methylthioadenosine + H2O -> 5-Methylthio-D-ribose + Adenine  (cytosol)
   Genes: BC65_RS22210 and BC65_RS22210

38. L-ProlineNADP+ 5-oxidoreductase, EC 1.5.1.2
   NADP+ + L-proline <-> 1-Pyrroline-5-carboxylate + 2 H+ + NADPH  (cytosol)
   Genes: BC65_RS21005 or WP_001301911.1

39. L-ProlineNAD+ 5-Oxidoreductase, EC 1.5.1.2, 1.5.99.8
   NAD+ + L-proline -> 1-Pyrroline-5-carboxylate + 2 H+ + NADH  (cytosol)
   Genes: WP_001301911.1 or BC65_RS21005

40. Proline Dehydrogenase, EC 1.5.-.-, 1.5.99.8
   FAD + L-proline -> 1-Pyrroline-5-carboxylate + FADH2 + H+  (cytosol)
   Genes: BC65_RS17595

41. Proline dehydrogenase (trans-4-Hydroxy-L-proline), EC 1.5.99.8
   trans-4-hydroxy-L-proline + FAD <-> L-1-Pyrroline-3-hydroxy-5-carboxylate + FADH2 + H+  (cytosol)
   Genes: BC65_RS17595

42. Glutathionylspermidine amidase, EC 3.5.1.78
   Glutathionylspermidine + H2O -> Reduced glutathione + Spermidine  (cytosol)
   Genes: BC65_RS06100

43. Glutathionylspermidine synthetase, EC 6.3.1.8
   ATP + Reduced glutathione + Spermidine -> ADP + Glutathionylspermidine + H+ + phosphate  (cytosol)
   Genes: BC65_RS06100

44. Spermidine acetyltransferase, EC 2.3.1.57
   Acetyl-CoA + Spermidine -> N(1)-acetylspermidinium(2+) + CoA + H+  (cytosol)
   Genes: BC65_RS13790 or WP_001138581.1

45. Spermidine acetyltransferase (N8), EC 2.3.1.57, 2.6.1.29
   Acetyl-CoA + Spermidine -> CoA + H+ + N(8)-acetylspermidinium(2+)  (cytosol)
   Genes: WP_001138581.1 or BC65_RS13790

Genes: BC65_RS20855, BC65_RS21235, WP_001301830.1, WP_001295507.1, BC65_RS01575, BC65_RS06340, BC65_RS08790, WP_000087269.1, WP_000098609.1, BC65_RS14125, WP_001286577.1, 1005439.3.4904_7.peg, BC65_RS22400, BC65_RS06330, WP_000105566.1, BC65_RS19535, BC65_RS19530, BC65_RS21815, BC65_RS22940, BC65_RS18765, BC65_RS08795, BC65_RS01630, BC65_RS00755, BC65_RS06320, WP_000978640.1, WP_001295380.1, BC65_RS09595, BC65_RS02140, BC65_RS12980, WP_000989419.1, BC65_RS20290, BC65_RS21325, WP_000855395.1, WP_000661633.1, WP_000038002.1, WP_001176295.1, BC65_RS15150, BC65_RS12445, BC65_RS18210, BC65_RS21700, BC65_RS15010, WP_000799956.1, BC65_RS04125, 1005439.3.450.peg, BC65_RS06100, WP_000096047.1, BC65_RS22210, 1005439.3.4903.peg, BC65_RS21005, WP_001301911.1, BC65_RS17595, BC65_RS01670, WP_001301705.1, WP_001297164.1, BC65_RS05695, WP_000995025.1, BC65_RS12990, BC65_RS12995, WP_000368529.1, BC65_RS12985, BC65_RS12975, BC65_RS13790, WP_001138581.1, BC65_RS17360, BC65_RS17365, BC65_RS17355, WP_000966485.1, BC65_RS17350, BC65_RS17370, WP_001142971.1, BC65_RS17345, BC65_RS17340, WP_001021389.1